Phenylalanine metabolism in Escherichia coli KTE63
Subsystem of AGORA2 Escherichia coli KTE63, a genome-scale metabolic model of Escherichia coli KTE63, version 2.01. It holds 20 reactions and 26 genes.

1. 3-deoxy-D-arabino-heptulosonate 7-phosphate synthetase, EC 4.1.2.15
   D-Erythrose 4-phosphate + H2O + Phosphoenolpyruvate -> 2-Dehydro-3-deoxy-D-arabino-heptonate 7-phosphate + phosphate  (cytosol)
   Genes: (A1SY_RS16240 or A1SY_RS06760 or A1SY_RS11365) and unknown genes

2. 3-dehydroquinate synthase, EC 4.2.3.4
   2-Dehydro-3-deoxy-D-arabino-heptonate 7-phosphate -> 3-Dehydroquinate + phosphate  (cytosol)
   Genes: WP_000439850.1 or A1SY_RS02575

3. 3-dehydroquinate dehydratase, irreversible, EC 4.2.1.10
   3-Dehydroquinate -> 3-Dehydroshikimate + H2O  (cytosol)
   Genes: A1SY_RS11425

4. shikimate dehydrogenase, EC 1.1.1.25
   3-Dehydroshikimate + H+ + NADPH <-> NADP+ + Shikimate  (cytosol)
   Genes: A1SY_RS03090 or A1SY_RS11430 or WP_000451246.1 or WP_000383469.1

5. shikimate:NAD+ 3-oxidoreductase
   NAD+ + Shikimate <-> 3-Dehydroshikimate + H+ + NADH  (cytosol)
   Genes: WP_000383469.1

6. shikimate kinase, EC 2.7.1.71
   ATP + Shikimate -> ADP + H+ + Shikimate 5-phosphate  (cytosol)
   Genes: 1182670.3.4362_1.peg

7. 3-phosphoshikimate 1-carboxyvinyltransferase, EC 2.5.1.19
   Phosphoenolpyruvate + Shikimate 5-phosphate <-> 5-O-(1-Carboxyvinyl)-3-phosphoshikimate + phosphate  (cytosol)
   Genes: 1182670.3.1671_6.peg

8. chorismate synthase, EC 4.2.3.5
   5-O-(1-Carboxyvinyl)-3-phosphoshikimate -> chorismate + phosphate  (cytosol)
   Genes: 1182670.3.3243.peg

9. chorismate mutase, EC 5.4.99.5
   chorismate -> Prephenate  (cytosol)
   Genes: 1182670.3.1230_10.peg or 1182670.3.3471_10_13.peg or 1182670.3.3472_10_23.peg

10. L-arogenate aminotransferase
   L-Arogenate + 2-Oxoglutarate <-> L-glutamate + Prephenate  (cytosol)
   Genes: A1SY_RS04030 or WP_032140966.1

11. Phenylalanine Transaminase, EC 2.6.1.1, 2.6.1.42, 2.6.1.5, 2.6.1.57, 2.6.1.58, 2.6.1.9
   2-Oxoglutarate + L-phenylalanine <-> L-glutamate + keto-phenylpyruvate  (cytosol)
   Genes: 1182670.3.1691_21.peg or 1182670.3.221_16.peg or 1182670.3.2914_20.peg or 1182670.3.3509_21.peg or 1182670.3.652_21.peg

12. Phenylpyruvate:Oxygen Oxidoreductase (Hydroxylating, Decarboxylating), EC 1.13.11.27
   O2 + keto-phenylpyruvate -> 2-Hydroxyphenylacetate + CO2  (cytosol)
   Genes: A1SY_RS20875 or A1SY_RS20875

13. L-arogenate:2-oxoglutarate aminotransferase, EC 2.6.1.57
   L-Arogenate + Oxaloacetate <-> L-aspartate + Prephenate  (cytosol)
   Genes: 1182670.3.1691_21.peg or 1182670.3.221_16.peg or 1182670.3.2914_20.peg or 1182670.3.3509_21.peg or 1182670.3.652_21.peg

14. prephenate dehydratase, EC 4.2.1.51
   H+ + Prephenate -> CO2 + H2O + keto-phenylpyruvate  (cytosol)
   Genes: 1182670.3.3471_10_13.peg

15. L-quinate:NADP+ 3-oxidoreductase
   NADP+ + Quinate <-> 3-Dehydroquinate + H+ + NADPH  (cytosol)
   Genes: WP_000383469.1

16. Quinate:NAD+ 5-oxidoreductase
   NAD+ + Quinate <-> 3-Dehydroquinate + H+ + NADH  (cytosol)
   Genes: WP_000383469.1

17. Phenylacetate Coenzyme A Ligase, EC 6.2.1.30
   ATP + CoA + phenylacetate -> AMP + phenylacetyl-CoA(4-) + Diphosphate  (cytosol)

18. predicted multicomponent oxygenase/reductase subunit for phenylacetic acid degradation, EC 1.14.13.149
   H2O + O2 + phenylacetyl-CoA(4-) -> cis-dihydrodiol derivative of phenylacetyl-CoA  (cytosol)

19. Beta-ketoadipyl-CoA thiolase, EC 2.3.1.16
   CoA + cis-dihydrodiol derivative of phenylacetyl-CoA + H2O -> Acetyl-CoA + 3-hydroxyadipyl-CoA  (cytosol)

20. L-Phenylalanine Carboxy-Lyase, EC 4.1.1.28, 4.1.1.53
   H+ + L-phenylalanine -> CO2 + 2-phenylethanamine  (cytosol)
   Genes: WP_001005579.1 or A1SY_RS22555